Pyrimidine metabolism in Thermobispora bispora DSM 43833
Subsystem of KBase model GCF_000092645.1, a genome-scale metabolic model of Thermobispora bispora DSM 43833. It holds 35 reactions and 26 genes.
The model file names no subsystems; reactions are grouped by the subsystem or pathway that their identifiers have in BiGG, VMH, KEGG or MetaCyc, so a group may be only a fragment of its pathway.

- ATP + CMP + H+ <=> ADP + CDP in the cytosol. ATP:CMP phosphotransferase (EC 2.7.4.14, 2.7.4.25), encoded by TBIS_RS07465 and TBIS_RS04595.
- ATP + CDP <=> ADP + CTP in the cytosol. ATP:CDP phosphotransferase (EC 2.7.4.6), encoded by TBIS_RS12235.
- ATP + NH3 + UTP <=> ADP + Phosphate + CTP + 2 H+ in the cytosol. UTP:ammonia ligase(ADP-forming) (EC 6.3.4.2), encoded by TBIS_RS07420.
- CTP + trdrd => H2O + dCTP + trdox in the cytosol. 2'-Deoxyuridine 5'-triphosphate:oxydized-thioredoxin 2'-oxidoreductase (EC 1.17.4.2), no gene assigned.
- ATP + dCDP <=> ADP + dCTP in the cytosol. ATP:dCDP phosphotransferase (EC 2.7.4.6), encoded by TBIS_RS12235.
- NADPH + H+ + trdox <=> NADP + trdrd in the cytosol. NADPH:oxidized-thioredoxin oxidoreductase (EC 1.6.4.5, 1.8.1.9), encoded by TBIS_RS17845 and TBIS_RS09645.
- UTP + trdrd => H2O + dUTP + trdox in the cytosol. 2'-Deoxyuridine 5'-triphosphate:oxydized-thioredoxin 2'-oxidoreductase (EC 1.17.4.2), no gene assigned.
- ATP + dUDP <=> ADP + dUTP in the cytosol. ATP:dUDP phosphotransferase (EC 2.7.4.6), encoded by TBIS_RS12235.
- H2O + dUTP => PPi + 2 H+ + dUMP in the cytosol. dUTP nucleotidohydrolase (EC 3.6.1.19, 3.6.1.23), encoded by TBIS_RS11350.
- H2O + dUMP => Phosphate + Deoxyuridine in the cytosol. 2'-Deoxyuridine 5'-monophosphate phosphohydrolase (EC 3.1.3.5), encoded by TBIS_RS02265.
- Phosphate + Deoxyuridine <=> Uracil + deoxyribose-1-phosphate in the cytosol. deoxyuridine:orthophosphate 2-deoxy-D-ribosyltransferase (EC 2.4.2.1, 2.4.2.23, 2.4.2.3), encoded by TBIS_RS03440 and TBIS_RS13320.
- Uracil + ribose-5-phosphate => H2O + Pseudouridine 5'-phosphate in the cytosol. uracil hydro-lyase (adding D-ribose 5-phosphate;pseudouridine-5'-phosphate-forming) (EC 3.2.-.-, 4.2.1.70), encoded by (TBIS_RS02970 and TBIS_RS05330) or (TBIS_RS07450 and TBIS_RS07110).
- Uracil + PRPP => PPi + H+ + UMP in the cytosol. UMP:diphosphate phospho-alpha-D-ribosyltransferase (EC 2.4.2.9), encoded by TBIS_RS17655 and TBIS_RS06765.
- H2O + UMP => Phosphate + Uridine in the cytosol. Uridine 5'-monophosphate phosphohydrolase (EC 3.1.3.5), encoded by TBIS_RS02265.
- ATP + H+ + UMP => ADP + UDP in the cytosol. ATP:UMP phosphotransferase (EC 2.7.4.14, 2.7.4.22, 2.7.4.4), no gene assigned.
- Phosphate + Thymidine <=> Thymine + deoxyribose-1-phosphate in the cytosol. thymidine:phosphate deoxy-alpha-D-ribosyltransferase (EC 2.4.2.2, 2.4.2.4), encoded by TBIS_RS03415.
- 5-10-Methylenetetrahydrofolate + dUMP + FADH2 => FAD + H+ + Tetrahydrofolate + dTMP in the cytosol. 5,10-methylenetetrahydrofolate,NADPH:dUMP C-methyltransferase (EC 2.1.1.148), no gene assigned.
- H2O + dTMP => Phosphate + Thymidine in the cytosol. Thymidylate 5'-phosphohydrolase (EC 3.1.3.35, 3.1.3.5), encoded by TBIS_RS02265.
- ATP + H+ + dTMP <=> ADP + dTDP in the cytosol. ATP:dTMP phosphotransferase (EC 2.7.4.12, 2.7.4.13, 2.7.4.9), encoded by TBIS_RS17275.
- ATP + dTDP <=> ADP + TTP in the cytosol. ATP:dTDP phosphotransferase (EC 2.7.4.6), encoded by TBIS_RS12235.
- ATP + H+ + dCMP <=> ADP + dCDP in the cytosol. ATP:dCMP phosphotransferase (EC 2.7.4.14, 2.7.4.25), encoded by TBIS_RS07465 and TBIS_RS04595.
- H2O + dCMP => Phosphate + Deoxycytidine in the cytosol. 2'-Deoxycytidine 5'-monophosphate phosphohydrolase (EC 3.1.3.-, 3.1.3.5), encoded by TBIS_RS02265.
- H2O + H+ + Deoxycytidine => NH3 + Deoxyuridine in the cytosol. Deoxycytidine aminohydrolase (EC 3.5.4.14, 3.5.4.5), encoded by TBIS_RS03410.
- H2O + H+ + Cytosine => NH3 + Uracil in the cytosol. Cytosine aminohydrolase (EC 3.5.4.1), encoded by TBIS_RS12665.
- PRPP + Orotate => PPi + H+ + Orotidylic acid in the cytosol. Orotidine-5'-phosphate:diphosphate phospho-alpha-D-ribosyl-transferase (EC 2.4.2.10), encoded by TBIS_RS00920.
- H+ + Orotidylic acid => CO2 + UMP in the cytosol. orotidine-5'-phosphate carboxy-lyase (UMP-forming) (EC 4.1.1.23), encoded by TBIS_RS06800.
- H2O + S-Dihydroorotate <=> H+ + N-Carbamoyl-L-aspartate in the cytosol. (S)-Dihydroorotate amidohydrolase (EC 3.5.2.3), encoded by TBIS_RS06775.
- H2O + CMP => Phosphate + Cytidine in the cytosol. Cytidine-5'-monophosphate phosphohydrolase (EC 3.1.3.5, 3.1.3.91), encoded by TBIS_RS02265.
- ITP + Cytidine <=> CMP + H+ + IDP in the cytosol. ITP:cytidine 5'-phosphotransferase (EC 2.7.1.48), encoded by TBIS_RS07465 and TBIS_RS04595.
- H2O + H+ + Cytidine => NH3 + Uridine in the cytosol. Cytidine aminohydrolase (EC 3.5.4.5), encoded by TBIS_RS03410.
- H2O + H+ + 5-Methylcytosine => NH3 + Thymine in the cytosol. 5-Methylcytosine aminohydrolase (EC 3.5.4.1), encoded by TBIS_RS12665.
- H2O + 2 ATP + L-Glutamine + H2CO3 => 2 ADP + Phosphate + L-Glutamate + 2 H+ + Carbamoylphosphate in the cytosol. hydrogen-carbonate:L-glutamine amido-ligase (ADP-forming, carbamate-phosphorylating) (EC 6.3.5.5), encoded by TBIS_RS06785 and TBIS_RS06780.
- L-Aspartate + Carbamoylphosphate => Phosphate + H+ + N-Carbamoyl-L-aspartate in the cytosol. Carbamoyl-phosphate:L-aspartate carbamoyltransferase (EC 2.1.3.2), encoded by TBIS_RS06770.
- ATP + UDP <=> ADP + UTP in the cytosol. ATP:UDP phosphotransferase (EC 2.7.4.6), encoded by TBIS_RS12235.
- H2O + ATP + L-Glutamine + UTP => ADP + Phosphate + L-Glutamate + CTP + 2 H+ in the cytosol. UTP:L-glutamine amido-ligase (ADP-forming) (EC 6.3.4.2), encoded by TBIS_RS07420.

Genes: TBIS_RS07465, TBIS_RS04595, TBIS_RS12235, TBIS_RS02265, TBIS_RS06800, TBIS_RS12665, TBIS_RS00920, TBIS_RS06775, TBIS_RS03415, TBIS_RS02970, TBIS_RS05330, TBIS_RS07450, TBIS_RS07110, TBIS_RS17655, TBIS_RS06765, TBIS_RS07420, TBIS_RS06770, TBIS_RS06785, TBIS_RS06780, TBIS_RS03410, TBIS_RS03440, TBIS_RS13320, TBIS_RS11350, TBIS_RS17275, TBIS_RS17845, TBIS_RS09645